Path2Models BMID000000142491: Sulfur metabolism
Organism: Streptococcus pneumoniae SPNA45
3 reactions and 3 genes.
The model assigns no subsystems; reactions are grouped by the KEGG pathway of their KEGG reaction, so a group may be only a fragment of its pathway. Arrows are two-way because the pipeline did not curate directions.

1. O3-acetyl-L-serine:hydrogen-sulfide 2-amino-2-carboxyethyltransferase (MNXR30965_i), EC 2.5.1.47, 2.5.1.49, 2.5.1.65, 4.2.99.8
   acetate + L-cysteine zwitterion <=> O-acetyl-L-serine zwitterion + hydrogen sulfide  (intracellular)
   Genes: SPNA45_02063
   KEGG R00897

2. acetyl-CoA:L-serine O-acetyltransferase (MNXR4808_i), EC 2.3.1.30
   CoA + O-acetyl-L-serine zwitterion <=> acetyl-CoA(4-) + L-serine  (intracellular)
   Genes: SPNA45_01510
   KEGG R00586

3. Succinyl-CoA:L-homoserine O-succinyltransferase (MNXR3051_i), EC 2.3.1.46
   CoA + O-succinyl-L-homoserinate(1-) <=> L-homoserine zwitterion + succinyl-CoA(5-)  (intracellular)
   Genes: SPNA45_00646
   KEGG R01777

Genes: SPNA45_02063, SPNA45_01510, SPNA45_00646